eco_Lim_v1 (matthewmoore1/Limonene-Project): Reactions with no subsystem
Organism: Escherichia coli str. K-12 substr. MG1655
11 reactions and 16 genes.

- 0.000223 10-Formyltetrahydrofolate [cytoplasm] + 2.6e-05 [2Fe-2S] iron-sulfur cluster [cytoplasm] + 0.000223 2-Octaprenyl-6-hydroxyphenol [cytoplasm] + 0.00026 [4Fe-4S] iron-sulfur cluster [cytoplasm] + 0.513689 L-Alanine [cytoplasm] + 0.000223 S-Adenosyl-L-methionine [cytoplasm] + 0.295792 L-Arginine [cytoplasm] + 0.241055 L-Asparagine [cytoplasm] + 0.241055 L-Aspartate [cytoplasm] + 54.1248 ATP [cytoplasm] + 0.000122 bis-molybdopterin guanine dinucleotide [cytoplasm] + 2e-06 Biotin [cytoplasm] + 0.005205 Calcium [cytoplasm] + 0.005205 Chloride [cytoplasm] + 0.000576 CoA [cytoplasm] + 2.5e-05 Co2+ [cytoplasm] + 0.133508 CTP [cytoplasm] + 0.000709 Cu2+ [cytoplasm] + 0.09158 L-Cysteine [cytoplasm] + 0.026166 dATP [cytoplasm] + 0.027017 dCTP [cytoplasm] + 0.027017 dGTP [cytoplasm] + 0.026166 dTTP [cytoplasm] + 0.000223 FAD [cytoplasm] + 0.006715 Fe2+ [cytoplasm] + 0.007808 Fe3+ [cytoplasm] + 0.26316 L-Glutamine [cytoplasm] + 0.26316 L-Glutamate [cytoplasm] + 0.612638 Glycine [cytoplasm] + 0.215096 GTP [cytoplasm] + 48.6015 H2O [cytoplasm] + 0.094738 L-Histidine [cytoplasm] + 0.290529 L-Isoleucine [cytoplasm] + 0.195193 potassium [cytoplasm] + 0.019456 KDO(2)-lipid IV(A) [extracellular] + 0.450531 L-Leucine [cytoplasm] + 0.343161 L-Lysine [cytoplasm] + 0.153686 L-Methionine [cytoplasm] + 0.008675 magnesium [cytoplasm] + 0.000223 5,10-Methylenetetrahydrofolate [cytoplasm] + 0.000691 Mn2+ [cytoplasm] + 7e-06 Molybdate [cytoplasm] + 0.013894 two disacharide linked murein units, pentapeptide crosslinked tetrapeptide (A2pm->D-ala) (middle of chain) [periplasm] + 0.001831 NAD+ [cytoplasm] + 0.000447 NADP+ [cytoplasm] + 0.013013 Ammonium [cytoplasm] + 0.000323 nickel [cytoplasm] + 0.017868 phosphatidylethanolamine (dihexadecanoyl, n-C16:0) [cytoplasm] + 0.045946 phosphatidylethanolamine (dihexadecanoyl, n-C16:0) [periplasm] + 0.054154 phosphatidylethanolamine (dihexadec-9enoyl, n-C16:1) [cytoplasm] + 0.02106 phosphatidylethanolamine (dihexadec-9enoyl, n-C16:1) [periplasm] + 0.185265 L-Phenylalanine [cytoplasm] + 0.000223 Protoheme [cytoplasm] + 0.221055 L-Proline [cytoplasm] + 0.000223 Pyridoxal 5'-phosphate [cytoplasm] + 0.000223 Riboflavin [cytoplasm] + 0.215792 L-Serine [cytoplasm] + 0.000223 Siroheme [cytoplasm] + 0.004338 Sulfate [cytoplasm] + 0.000223 5,6,7,8-Tetrahydrofolate [cytoplasm] + 0.000223 Thiamine diphosphate [cytoplasm] + 0.253687 L-Threonine [cytoplasm] + 0.056843 L-Tryptophan [cytoplasm] + 0.137896 L-Tyrosine [cytoplasm] + 5.5e-05 Undecaprenyl diphosphate [cytoplasm] + 0.144104 UTP [cytoplasm] + 0.423162 L-Valine [cytoplasm] + 0.000341 Zinc [cytoplasm] -> 53.95 ADP [cytoplasm] + 53.95 H+ [cytoplasm] + 53.9457 Phosphate [cytoplasm] + 0.773903 Diphosphate [cytoplasm]. E. coli biomass objective function (iJO1366) - core - with 53.95 GAM estimate, no gene assigned.
- protein disulfide isomerase II (oxidized) + 2 Reduced glutathione -> protein disulfide isomerase II (reduced) + Oxidized glutathione in the periplasm. DsbC:glutathione thiotransferase, encoded by dsbC.
- fused thiol:disulfide interchange protein (oxidized) + Reduced thioredoxin -> fused thiol:disulfide interchange protein (reduced) + Oxidized thioredoxin in the cytoplasm. DsbD reductase, encoded by (dsbD and trxC) or (dsbD and trxA).
- periplasmic disulfide isomerase/thiol-disulphide oxidase (oxidized) + 2 Reduced glutathione -> periplasmic disulfide isomerase/thiol-disulphide oxidase (reduced) + Oxidized glutathione in the periplasm. DsbG:glutathione thiotransferase, encoded by dsbG.
- glutaredoxin (oxidized) + 2 Reduced glutathione -> glutaredoxin (reduced) + Oxidized glutathione in the cytoplasm. glutaredoxin reductase (EC 1.8.4.2), encoded by grxB or grxC or grxD or grxA.
- L-Lactate + Ubiquinone-8 -> Pyruvate + Ubiquinol-8 in the cytoplasm. L-Lactate dehydrogenase (ubiquinone), encoded by lldD or (ykgE and ykgF and ykgG).
- L-Lactate + Menaquinone 8 -> Menaquinol 8 + Pyruvate in the cytoplasm. L-Lactate dehydrogenase (menaquinone), encoded by lldD or (ykgE and ykgF and ykgG).
- 0.000223 10-Formyltetrahydrofolate [cytoplasm] + 0.000223 2-Demethylmenaquinol 8 [cytoplasm] + 2.5e-05 [2Fe-2S] iron-sulfur cluster [cytoplasm] + 0.000248 [4Fe-4S] iron-sulfur cluster [cytoplasm] + 0.000223 5-Methyltetrahydrofolate [cytoplasm] + 0.000279 Acetyl-CoA [cytoplasm] + 0.000223 Adenosylcobalamin [cytoplasm] + 0.499149 L-Alanine [cytoplasm] + 0.000223 S-Adenosyl-L-methionine [cytoplasm] + 0.28742 L-Arginine [cytoplasm] + 0.234232 L-Asparagine [cytoplasm] + 0.234232 L-Aspartate [cytoplasm] + 54.12 ATP [cytoplasm] + 0.000116 bis-molybdopterin guanine dinucleotide [cytoplasm] + 2e-06 Biotin [cytoplasm] + 0.004952 Calcium [cytoplasm] + 0.000223 chorismate [cytoplasm] + 0.004952 Chloride [cytoplasm] + 0.002944 cardiolipin (tetrahexadecanoyl, n-C16:0) [periplasm] + 0.00229 cardiolipin (tetrahexadec-9-enoyl, n-C16:1) [periplasm] + 0.00118 cardiolipin (tetraoctadec-11-enoyl, n-C18:1) [periplasm] + 0.000168 CoA [cytoplasm] + 2.4e-05 Co2+ [cytoplasm] + 0.008151 core oligosaccharide lipid A [extracellular] + 0.129799 CTP [cytoplasm] + 0.000674 Cu2+ [cytoplasm] + 0.088988 L-Cysteine [cytoplasm] + 0.024805 dATP [cytoplasm] + 0.025612 dCTP [cytoplasm] + 0.025612 dGTP [cytoplasm] + 0.024805 dTTP [cytoplasm] + 0.000223 Enterochelin [cytoplasm] + 0.000223 FAD [cytoplasm] + 0.006388 Fe2+ [cytoplasm] + 0.007428 Fe3+ [cytoplasm] + 0.255712 L-Glutamine [cytoplasm] + 0.255712 L-Glutamate [cytoplasm] + 0.595297 Glycine [cytoplasm] + 0.154187 Glycogen [cytoplasm] + 0.000223 Reduced glutathione [cytoplasm] + 0.209121 GTP [cytoplasm] + 48.7529 H2O [cytoplasm] + 0.000223 Heme O [cytoplasm] + 0.092056 L-Histidine [cytoplasm] + 0.282306 L-Isoleucine [cytoplasm] + 0.18569 potassium [cytoplasm] + 0.437778 L-Leucine [cytoplasm] + 3e-06 lipoate (protein bound) [cytoplasm] + 0.333448 L-Lysine [cytoplasm] + 3.1e-05 Malonyl-CoA [cytoplasm] + 0.149336 L-Methionine [cytoplasm] + 0.008253 magnesium [cytoplasm] + 0.000223 5,10-Methylenetetrahydrofolate [cytoplasm] + 0.000658 Mn2+ [cytoplasm] + 7e-06 Molybdate [cytoplasm] + 7e-06 molybdopterin cytosine dinucleotide [cytoplasm] + 7e-06 molybdopterin guanine dinucleotide [cytoplasm] + 0.000223 Menaquinol 8 [cytoplasm] + 0.001345 two linked disacharide tripeptide murein units (uncrosslinked, middle of chain) [periplasm] + 0.000605 two disacharide linked murein units, tripeptide crosslinked tetrapeptide (A2pm->D-ala) (middle of chain) [periplasm] + 0.005381 two linked disacharide tetrapeptide murein units (uncrosslinked, middle of chain) [periplasm] + 0.005448 two disacharide linked murein units, tetrapeptide corsslinked tetrapeptide (A2pm->D-ala) (middle of chain) [periplasm] + 0.000673 three disacharide linked murein units (tetrapeptide crosslinked tetrapeptide (A2pm->D-ala) & tetrapeptide corsslinked tetrapeptide (A2pm->D-ala)) (middle of chain) [periplasm] + 0.001787 NAD+ [cytoplasm] + 4.5e-05 NADH [cytoplasm] + 0.000112 NADP+ [cytoplasm] + 0.000335 NADPH [cytoplasm] + 0.012379 Ammonium [cytoplasm] + 0.000307 nickel [cytoplasm] + 0.012366 phosphatidylethanolamine (dihexadecanoyl, n-C16:0) [cytoplasm] + 0.031798 phosphatidylethanolamine (dihexadecanoyl, n-C16:0) [periplasm] + 0.009618 phosphatidylethanolamine (dihexadec-9enoyl, n-C16:1) [cytoplasm] + 0.024732 phosphatidylethanolamine (dihexadec-9enoyl, n-C16:1) [periplasm] + 0.004957 phosphatidylethanolamine (dioctadec-11-enoyl, n-C18:1) [cytoplasm] + 0.012747 phosphatidylethanolamine (dioctadec-11-enoyl, n-C18:1) [periplasm] + 0.005707 Phosphatidylglycerol (dihexadecanoyl, n-C16:0) [cytoplasm] + 0.004892 Phosphatidylglycerol (dihexadecanoyl, n-C16:0) [periplasm] + 0.004439 Phosphatidylglycerol (dihexadec-9-enoyl, n-C16:1) [cytoplasm] + 0.003805 Phosphatidylglycerol (dihexadec-9-enoyl, n-C16:1) [periplasm] + 0.002288 Phosphatidylglycerol (dioctadec-11-enoyl, n-C18:1) [cytoplasm] + 0.001961 Phosphatidylglycerol (dioctadec-11-enoyl, n-C18:1) [periplasm] + 0.180021 L-Phenylalanine [cytoplasm] + 0.000223 Protoheme [cytoplasm] + 0.214798 L-Proline [cytoplasm] + 0.03327 Putrescine [cytoplasm] + 0.000223 Pyridoxal 5'-phosphate [cytoplasm] + 0.000223 Ubiquinol-8 [cytoplasm] + 0.000223 Riboflavin [cytoplasm] + 0.209684 L-Serine [cytoplasm] + 0.000223 Siroheme [cytoplasm] + 0.004126 Sulfate [cytoplasm] + 0.006744 Spermidine [cytoplasm] + 9.8e-05 Succinyl-CoA [cytoplasm] + 0.000223 5,6,7,8-Tetrahydrofolate [cytoplasm] + 0.000223 Thiamine diphosphate [cytoplasm] + 0.246506 L-Threonine [cytoplasm] + 0.055234 L-Tryptophan [cytoplasm] + 0.133993 L-Tyrosine [cytoplasm] + 5.5e-05 Undecaprenyl diphosphate [cytoplasm] + 0.140101 UTP [cytoplasm] + 0.411184 L-Valine [cytoplasm] + 0.000324 Zinc [cytoplasm] -> 53.95 ADP [cytoplasm] + 53.95 H+ [cytoplasm] + 53.9459 Phosphate [cytoplasm] + 0.749831 Diphosphate [cytoplasm]. E. coli biomass objective function (iJO1366) - WT - with 53.95 GAM estimate, no gene assigned.
- H2O + Phosphonate -> H2 + Phosphate in the periplasm. Phosphonate hydrogenase (periplasm), encoded by phoA.
- 2 H+ + 2 Superoxide anion -> Hydrogen peroxide + O2 in the periplasm. superoxide dismutase (EC 1.15.1.1), encoded by sodC. Closed in the default model.
- Geranyl diphosphate -> Limonene + Diphosphate in the cytoplasm. Limonene synthase, encoded by lim1.

Genes: dsbC, dsbD, trxC, trxA, dsbG, grxB, grxC, grxD, grxA, lldD, ykgE, ykgF, ykgG, phoA, sodC, lim1